KB1 (AGStecher/OMM12-Resource): di-trans,poly-cis-undecaprenyl phosphate biosynthesis
Organism: Enterococcus faecalis
9 reactions and 2 genes.

reaction | equation | compartment | EC | gene rule | PMID
rxn04308_c0: (2E,6E)-farnesyl-diphosphate:isopentenyl-diphosphate cistransferase (adding 8 isopentenyl units) | 7 Isopentenyldiphosphate + trans,trans,cis-Geranylgeranyl diphosphate → 7 PPi + 7 H+ + Bactoprenyl diphosphate | cytosol | 2.5.1.31 | QQR12961_1 | -
rxn03901_c0: Undecaprenyl-diphosphate phosphohydrolase | H2O + Bactoprenyl diphosphate → Phosphate + 2 H+ + Undecaprenylphosphate | cytosol | 3.6.1.27 | QQR12702_1 | -
rxn33834_c0: trans,trans,cis-geranylgeranyl-diphosphate:isopentenyl-diphosphate | H+ + Isopentenyldiphosphate + trans,trans,cis-Geranylgeranyl diphosphate → PPi + ditrans,dicis-Pentaprenyl diphosphate | cytosol | 2.5.1.31 | QQR12961_1 | -
rxn33576_c0: ditrans,dicis-pentaprenyl-diphosphate:isopentenyl-diphosphate | Isopentenyldiphosphate + ditrans,dicis-Pentaprenyl diphosphate → PPi + H+ + ditrans,tricis-Hexaprenyl diphosphate | cytosol | 2.5.1.31 | QQR12961_1 | -
rxn33320_c0: ditrans,tricis-hexaprenyl-diphosphate:isopentenyl-diphosphate | Isopentenyldiphosphate + ditrans,tricis-Hexaprenyl diphosphate → PPi + H+ + ditrans,tetracis-Heptaprenyl diphosphate | cytosol | 2.5.1.31 | QQR12961_1 | -
rxn33047_c0: ditrans,tetracis-heptaprenyl-diphosphate:isopentenyl-diphosphate | Isopentenyldiphosphate + ditrans,tetracis-Heptaprenyl diphosphate → PPi + H+ + ditrans,pentacis-Octaprenyl diphosphate | cytosol | 2.5.1.31 | QQR12961_1 | -
rxn32808_c0: ditrans,pentacis-octaprenyl-diphosphate:isopentenyl-diphosphate | Isopentenyldiphosphate + ditrans,pentacis-Octaprenyl diphosphate → PPi + H+ + ditrans,hexacis-Nonaprenyl diphosphate | cytosol | 2.5.1.31 | QQR12961_1 | -
rxn32623_c0: ditrans,hexacis-nonaprenyl-diphosphate:isopentenyl-diphosphate | Isopentenyldiphosphate + ditrans,hexacis-Nonaprenyl diphosphate → PPi + 3 H+ + all trans Decaprenyl diphosphate | cytosol | 2.5.1.31 | QQR12961_1 | -
rxn33674_c0: Di-trans-poly-cis-decaprenylcistransferase | Isopentenyldiphosphate + all trans Decaprenyl diphosphate → PPi + H+ + Bactoprenyl diphosphate | cytosol | 2.5.1.31 | QQR12961_1 | -

Genes: QQR12702_1, QQR12961_1